A KEGG organism pathway
Organism: Ligilactobacillus murinus (Prokaryotes > Bacteria > Bacilli > Ligilactobacillus)
Projected from a reference pathway through KEGG orthologs, so not all of it need apply to this organism.
Only part of this genome's gene assignments is listed here.

Reactions:
  Pyruvate => (S)-2-Acetolactate. (S)-2-Acetolactate + CO2 <=> 2 Pyruvate (R00226, EC 2.2.1.6). Catalysed by acetolactate synthase I/II/III large subunit: CPS94_10305.
  3-Methyl-2-oxobutanoic acid <=> L-Valine. L-Valine + 2-Oxoglutarate <=> 3-Methyl-2-oxobutanoic acid + L-Glutamate (R01214, EC 2.6.1.42). Catalysed by branched-chain amino acid aminotransferase: CPS94_09415.
  2-Oxobutanoate => (S)-2-Aceto-2-hydroxybutanoate. Pyruvate + 2-Oxobutanoate <=> (S)-2-Aceto-2-hydroxybutanoate + CO2 (R08648, EC 2.2.1.6). Catalysed by acetolactate synthase I/II/III large subunit: CPS94_10305.
  (S)-3-Methyl-2-oxopentanoic acid <=> L-Isoleucine. L-Isoleucine + 2-Oxoglutarate <=> (S)-3-Methyl-2-oxopentanoic acid + L-Glutamate (R02199, EC 2.6.1.42). Catalysed by branched-chain amino acid aminotransferase: CPS94_09415.
  L-Aspartate => 4-Phospho-L-aspartate. ATP + L-Aspartate <=> ADP + 4-Phospho-L-aspartate (R00480, EC 2.7.2.4). Catalysed by aspartate kinase: CPS94_09015.
  4-Phospho-L-aspartate => L-Aspartate 4-semialdehyde. L-Aspartate 4-semialdehyde + Orthophosphate + NADP+ <=> 4-Phospho-L-aspartate + NADPH + H+ (R02291, EC 1.2.1.11). Catalysed by aspartate-semialdehyde dehydrogenase: CPS94_03295.
  2-Oxoglutarate => Succinyl-CoA. 2-Oxoglutarate + CoA + NAD+ <=> Succinyl-CoA + CO2 + NADH + H+ (R08549, EC 1.2.1.105). Catalysed by dihydrolipoyl dehydrogenase: lpdA (CPS94_00755).
  2-Oxoadipate => Glutaryl-CoA. 2-Oxoadipate + CoA + NAD+ <=> Glutaryl-CoA + CO2 + NADH + H+ (R01933, EC 1.2.1.-). Catalysed by dihydrolipoyl dehydrogenase: lpdA.
  Pyruvate => Acetyl-CoA. Pyruvate + CoA + NAD+ <=> Acetyl-CoA + CO2 + NADH + H+ (R00209, EC 1.2.1.104). Catalysed by pyruvate dehydrogenase E1 component subunit alpha: pdhA (CPS94_00740); pyruvate dehydrogenase E1 component subunit beta: CPS94_00745; dihydrolipoyl dehydrogenase: lpdA; pyruvate dehydrogenase E2 component (dihydrolipoyllysine-residue acetyltransferase): CPS94_00750.
  (S)-2-Acetolactate => (R)-Acetoin. (S)-2-Acetolactate <=> (R)-Acetoin + CO2 (R02948, EC 4.1.1.5). Catalysed by acetolactate decarboxylase: budA (CPS94_10310).
  3-Methyl-2-oxobutanoic acid => 2-Methylpropanoyl-CoA. 3-Methyl-2-oxobutanoic acid + CoA + NAD+ <=> 2-Methylpropanoyl-CoA + CO2 + NADH + H+ (R01210, EC 1.2.1.25). Catalysed by dihydrolipoyl dehydrogenase: lpdA.
  2-Oxobutanoate <=> (S)-2-Aminobutanoate. (S)-2-Aminobutanoate + 2-Oxoglutarate <=> 2-Oxobutanoate + L-Glutamate (R10991, EC 2.6.1.42). Catalysed by branched-chain amino acid aminotransferase: CPS94_09415.
  (S)-3-Methyl-2-oxopentanoic acid => (S)-2-Methylbutanoyl-CoA. (S)-3-Methyl-2-oxopentanoic acid + CoA + NAD+ <=> (S)-2-Methylbutanoyl-CoA + CO2 + NADH + H+ (R03171, EC 1.2.1.25). Catalysed by dihydrolipoyl dehydrogenase: lpdA.
  4-Methyl-2-oxopentanoate <=> L-Leucine. L-Leucine + 2-Oxoglutarate <=> 4-Methyl-2-oxopentanoate + L-Glutamate (R01090, EC 2.6.1.42). Catalysed by branched-chain amino acid aminotransferase: CPS94_09415.
  4-Methyl-2-oxopentanoate => 3-Methylbutanoyl-CoA. 4-Methyl-2-oxopentanoate + CoA + NAD+ <=> 3-Methylbutanoyl-CoA + CO2 + NADH + H+ (R01651, EC 1.2.1.25). Catalysed by dihydrolipoyl dehydrogenase: lpdA.
  Links 2-Oxo-5-methylthiopentanoic acid and Homomethionine. 2-Oxo-5-methylthiopentanoic acid + L-Amino acid <=> Homomethionine + 2-Oxo acid (R08622, EC 2.6.1.-). Catalysed by branched-chain amino acid aminotransferase: CPS94_09415.
  Links 2-Oxo-6-methylthiohexanoic acid and Dihomomethionine. 2-Oxo-6-methylthiohexanoic acid + L-Amino acid <=> Dihomomethionine + 2-Oxo acid (R08626, EC 2.6.1.-). Catalysed by branched-chain amino acid aminotransferase: CPS94_09415.

Name of this pathway: 2-Oxocarboxylic acid metabolism - Ligilactobacillus murinus
KEGG pathway lmur01210
Class: Pathway map

2-Oxocarboxylic acids, also called 2-oxo acids and alpha-keto acids, are the most elementary set of metabolites that includes pyruvate (2-oxopropanoate), 2-oxobutanoate, oxaloacetate (2-oxosuccinate) and 2-oxoglutarate. This diagram illustrates the architecture of chain extension and modification reaction modules for 2-oxocarboxylic acids. The chain extension module RM001 is a tricarboxylic pathway where acetyl-CoA derived carbon is used to extend the chain length by one. The chain modification modules RM002 (including RM032) and RM033, together with a reductive amination step (RC00006 or RC00036), generate basic and branched-chain amino acids, respectively. The modification module RM030 is used in the biosynthesis of glucosinolates, a class of plant secondary metabolites, for conversion to oxime followed by addition of thio-glucose moiety. Furthermore, the chain extension from 2-oxoadipate to 2-oxosuberate is followed by coenzyme B biosynthesis in methonogenic archaea.

Modules complete in this genome:
  Pyruvate oxidation, pyruvate => acetyl-CoA (M00307)
